A KEGG organism pathway
Organism: Nocardioides sp. S5-5
Projected from a reference pathway through KEGG orthologs, so not all of it need apply to this organism.
Only part of this genome's gene assignments is listed here.

[Reactions]
  2-Dehydro-3-deoxy-D-arabino-heptonate 7-phosphate => 3-Dehydroquinate. 2-Dehydro-3-deoxy-D-arabino-heptonate 7-phosphate <=> 3-Dehydroquinate + Orthophosphate (R03083, EC 4.2.3.4). Catalysed by 3-dehydroquinate synthase: aroB (ACUP6Y_10940).

The pathway described above: Phenylalanine, tyrosine and tryptophan biosynthesis - Nocardioides sp. S5-5
KEGG pathway nocs00400
Class: Metabolism > Amino acid metabolism
